# Styrene degradation - Burkholderia sp. MS389
KEGG pathway burm00643
Organism: Burkholderia sp. MS389 (Prokaryotes > Bacteria > Betaproteobacteria > Burkholderia)
Derived from the reference map by orthology, which does not show that the pathway is active here.
Only part of this genome's gene assignments is listed here.
Class: Metabolism > Xenobiotics biodegradation and metabolism

Reactions:
  Homogentisate => 4-Maleylacetoacetate. Homogentisate + Oxygen <=> 4-Maleylacetoacetate (R02519, EC 1.13.11.5). Catalysed by homogentisate 1,2-dioxygenase: GJG85_04085.
  4-Maleylacetoacetate <=> 4-Fumarylacetoacetate (R03181, EC 5.2.1.2). Catalysed by maleylacetoacetate isomerase: maiA (GJG85_14900).
  4-Fumarylacetoacetate => Fumarate + Acetoacetate. Acetoacetate + Fumarate <=> 4-Fumarylacetoacetate + H2O (R01364, EC 3.7.1.2). Catalysed by fumarylacetoacetase: fahA (GJG85_04090); fumarylacetoacetate (FAA) hydrolase: GJG85_15400.
  Acrylonitrile => Acrylamide. Acrylamide <=> Acrylonitrile + H2O (R05379, EC 4.2.1.84). Catalysed by nitrile hydratase subunit alpha: nthA (GJG85_18265); nitrile hydratase subunit beta: nthB (GJG85_18260).
  Acrylamide => Acrylic acid. Acrylic acid + Ammonia <=> Acrylamide + H2O (R05551, EC 3.5.1.4). Catalysed by amidase: GJG85_01285, GJG85_18280, GJG85_20110, GJG85_20395, GJG85_27000, GJG85_27370, GJG85_32810.
  3-Vinylcatechol => 2-Hydroxy-6-oxoocta-2,4,7-trienoate. 3-Vinylcatechol + Oxygen <=> 2-Hydroxy-6-oxoocta-2,4,7-trienoate (R05404, EC 1.13.11.2). Catalysed by catechol 2,3-dioxygenase: GJG85_32600.
  Phenylacetaldehyde => Phenylacetic acid. Phenylacetaldehyde + NAD+ + H2O <=> Phenylacetic acid + NADH + H+ (R02536, EC 1.2.1.39). Catalysed by phenylacetaldehyde dehydrogenase: GJG85_20865, GJG85_22560, GJG85_32655.
  Phenylacetonitrile => 2-Phenylacetamide. Phenylacetonitrile + H2O <=> 2-Phenylacetamide (R07854, EC 4.2.1.84). Catalysed by nitrile hydratase subunit alpha: nthA; nitrile hydratase subunit beta: nthB.
  2-Phenylacetamide => Phenylacetic acid. 2-Phenylacetamide + H2O <=> Phenylacetic acid + Ammonia (R02540, EC 3.5.1.4). Catalysed by amidase: GJG85_01285, GJG85_18280, GJG85_20110, GJG85_20395, GJG85_27000, GJG85_27370, GJG85_32810.
  Phenylacetonitrile => Phenylacetic acid. Phenylacetonitrile + 2 H2O <=> Phenylacetic acid + Ammonia (R07855, EC 3.5.5.1). Catalysed by nitrilase: GJG85_03580.
